One subsystem of filtered-Reactions.tbl (DriesClose/Validation-PaRMMoSaHN), a genome-scale metabolic model of an organism or community that the file does not name: 7 reactions and 2 genes.

1. pyruvate:pyruvate acetaldehydetransferase (decarboxylating), EC 2.2.1.6, 4.1.3.18
   2 Pyruvate + H+ => CO2 + ALCTT  (cytosol)
   Genes: OCPOBL_03995 or OCPOBL_27655

2. 2-Acetolactate pyruvate-lyase (carboxylating), EC 2.2.1.6, 4.1.3.18
   ALCTT + TPP <=> Pyruvate + 2-Hydroxyethyl-ThPP  (cytosol)
   Genes: OCPOBL_03995 or OCPOBL_27655

3. pyruvate:thiamin diphosphate acetaldehydetransferase (decarboxylating), EC 2.2.1.6, 4.1.3.18
   Pyruvate + H+ + TPP => CO2 + 2-Hydroxyethyl-ThPP  (cytosol)
   Genes: OCPOBL_03995 or OCPOBL_27655

4. (S)-2-Aceto-2-hydroxybutanoate pyruvate-lyase (carboxylating), EC 2.2.1.6, 4.1.3.18
   2-Hydroxyethyl-ThPP + 2-Oxobutyrate <=> TPP + 2-Aceto-2-hydroxybutanoate  (cytosol)
   Genes: OCPOBL_03995 or OCPOBL_27655

5. (S)-2-Acetolactate pyruvate-lyase (carboxylating), EC 2.2.1.6, 4.1.3.18
   TPP + (2S)-2-hydroxy-2-methyl-3-oxobutanoate <=> Pyruvate + 2-Hydroxyethyl-ThPP  (cytosol)
   Genes: OCPOBL_03995 or OCPOBL_27655

6. pyruvate:2-oxobutanoate acetaldehydetransferase (decarboxylating), EC 2.2.1.6, 4.1.3.18
   Pyruvate + H+ + 2-Oxobutyrate => CO2 + 2-Aceto-2-hydroxybutanoate  (cytosol)
   Genes: OCPOBL_03995 or OCPOBL_27655

7. pyruvate:pyruvate acetaldehydetransferase (decarboxylating), EC 2.2.1.6, 4.1.3.18
   2 Pyruvate + H+ => CO2 + (2S)-2-hydroxy-2-methyl-3-oxobutanoate  (cytosol)
   Genes: OCPOBL_03995 or OCPOBL_27655

Subsystem: pyruvate fermentation to (R)-acetoin II